Arginine and proline metabolism in Bacteroides ureolyticus DSM 20703
Subsystem of AGORA 1.03 Bacteroides ureolyticus DSM 20703, a genome-scale metabolic model of Bacteroides ureolyticus DSM 20703. It holds 15 reactions and 18 genes.

- 1-Pyrroline-4-hydroxy-2-carboxylate + H2O + H+ <=> 2,5-Dioxopentanoate + Ammonium in the cytosol. 1-Pyrroline-4-hydroxy-2-carboxylate aminohydrolase (decyclizing), encoded by g.29563.CDS.984.
- 5-Deoxyadenosine + H2O => 5-deoxyribose + Adenine in the cytosol. 5-deoxyadenosine nuclosidase, no gene assigned.
- N(2)-acetyl-L-ornithine + Carbamoyl phosphate => N-Acetyl-L-citrulline + phosphate in the cytosol. N-acetylornithine carbamoyltransferase, encoded by 1121102.3.peg.1269.
- N(2)-acetyl-L-ornithine + 2-Oxoglutarate <=> 2-acetamido-5-oxopentanoate + L-glutamate(1-) in the cytosol. acetylornithine transaminase (EC 2.6.1.11), encoded by 1121102.3.peg.318.
- N(2)-acetyl-L-ornithine + L-glutamate(1-) <=> N-acetyl-L-glutamate(2-) + Ornithine in the cytosol. ornithine transacetylase (EC 2.3.1.35), encoded by 1121102.3.peg.1240.
- N-acetyl-L-glutamate(2-) + ATP => N-acetyl-L-gamma-glutamyl phosphate(3-) + ADP in the cytosol. acetylglutamate kinase (EC 2.7.2.8), encoded by 1121102.3.peg.165.
- Ornithine + Succinate => H2O + N2-Succinyl-L-ornithine in the cytosol. putative succinylornthine synthesis (hypothetical reaction), no gene assigned.
- Carbamoyl phosphate + N2-Succinyl-L-ornithine => phosphate + N-succinyl-L-citrulline in the cytosol. N-succinyl-L-ornithine transcarbamylase, no gene assigned.
- H2O + N-succinyl-L-citrulline => L-citrulline + H+ + Succinate in the cytosol. N-succinyl-L-citrulline desuccinylase (spontaneous), no gene assigned.
- L-argininium(1+) + H+ => agmatinium(2+) + CO2 in the cytosol. arginine decarboxylase (EC 4.1.1.19), encoded by g.29563.CDS.658.
- agmatinium(2+) + H2O => N-Carbamoylputrescine + Ammonium in the cytosol. Agmantine deiminase, encoded by g.29563.CDS.1672.
- 2-Oxoglutarate + erythro-4-hydroxy-L-glutamate(1-) => 4-hydroxy-2-oxoglutarate(2-) + L-glutamate(1-) in the cytosol. L-Erythro-4-Hydroxyglutamate:2-Oxoglutarate Aminotransferase (EC 2.6.1.23), encoded by g.29563.CDS.652 or g.29563.CDS.166.
- gamma-glutamyl-gamma-butyraldehyde + H2O + NADP+ <=> gamma-glutamyl-gamma aminobutyric acid + 2 H+ + NADPH in the cytosol. gamma-glutamyl-gamma aminobutyric acid dehydrogenase (EC 1.2.1.-), encoded by g.29563.CDS.423.
- gamma-glutamyl-gamma-butyraldehyde + H2O + NAD+ <=> gamma-glutamyl-gamma aminobutyric acid + 2 H+ + NADH in the cytosol. Gamma-glutamyl-gamma aminobutyric acid dehydrogenase, NAD, encoded by g.29563.CDS.423.
- H2O + 2 H+ + Urea => CO2 + 2 Ammonium in the cytosol. urease (EC 3.5.1.5), encoded by (g.29563.CDS.953 and g.29563.CDS.301 and g.29563.CDS.609) or (g.29563.CDS.55 and g.29563.CDS.776 and g.29563.CDS.420 and g.29563.CDS.64) or g.29563.CDS.1447.